One subsystem of 1440772.3 (emmamglass/Bacterial_Pathogens_GENRE_Database), a genome-scale metabolic model of Streptococcus pyogenes STAB901: 3 reactions and 3 genes.
The model file names no subsystems; reactions are grouped by the subsystem or pathway that their identifiers have in BiGG, VMH, KEGG or MetaCyc, so a group may be only a fragment of its pathway.
Identifiers like spyo:STAB901_06505 are KEGG genes, often of other species, which seem to stand in for this genome's matching genes.

reaction | equation | compartment | EC | gene rule | PMID
R06099 | LacCer + H2O <-> alpha-D-Galactose + Glucocerebroside | cytosol | 3.2.1.23 | spyo:STAB901_06505 | -
Sphinganine Nadp 3 Oxidoreductase | Sphinganine + NADP <-> 3-Dehydrosphinganine + NADPH + H+ | cytosol | 1.1.1.102 | lfs:HFV01_11640 | -
Sulfatide sulfohydrolase | Sulfatide + H2O <-> Cerebroside + Sulfate + H+ | cytosol | 3.1.6.1, 3.1.6.8 | vir:X953_15095 | -

Genes: spyo:STAB901_06505, lfs:HFV01_11640, vir:X953_15095

Subsystem: Sphingolipid metabolism